Atrazine degradation in Lacticaseibacillus rhamnosus
Subsystem of Lactobacillus rhamnosus strain Lrh13 (Tjmoutinho/Lactobacillus), a genome-scale metabolic model of Lacticaseibacillus rhamnosus. It holds 4 reactions and 2 genes.
The model file names no subsystems; reactions are grouped by the subsystem or pathway that their identifiers have in BiGG, VMH, KEGG or MetaCyc, so a group may be only a fragment of its pathway.

- H2O + H+ + Cyromazine ⇌ NH3 + N-Cyclopropylammeline in the cytosol. rxn04779 (EC 3.5.4.-), encoded by 47715_._168_._peg_._1914.
- H2O + H+ + N-Cyclopropylammeline ⇌ NH3 + N-Cyclopropylammelide in the cytosol. rxn04780 (EC 3.5.4.-), encoded by 47715_._168_._peg_._1914.
- H2O + H+ + N-Cyclopropylammelide ⇌ Cyanuric acid + Cyclopropylamine in the cytosol. rxn04781 (EC 3.5.4.-), encoded by 47715_._168_._peg_._1914.
- H2O + Biuret ⇌ NH3 + Allophanate in the cytosol. biuret amidohydrolase (EC 3.5.1.84), encoded by 47715_._168_._peg_._1399.